Tyrosine metabolism in Gardnerella vaginalis ATCC 14018 = JCM 11026
Subsystem of 585528.11 (emmamglass/bacterialvaginosis_interactions), a genome-scale metabolic model of Gardnerella vaginalis ATCC 14018 = JCM 11026. It holds 5 reactions and 5 genes.
The model file names no subsystems; reactions are grouped by the subsystem or pathway that their identifiers have in BiGG, VMH, KEGG or MetaCyc, so a group may be only a fragment of its pathway.
Gene identifiers with a prefix, such as gvg:HMPREF0421_21285, appear to be sequence matches in KEGG and can belong to other species.

1. 3,4-Dihydroxyphenylglycolaldehyde Reductase, EC 1.1.1.1
   3,4-Dihydroxymandelaldehyde + NADH + H+ <=> 3,4-Dihydroxyphenylethyleneglycol + NAD  (cytosol)
   Genes: gvg:HMPREF0421_21285 or gvg:HMPREF0421_20841

2. 3-(4-Hydroxyphenyl)pyruvate keto-enol-isomerase, EC 5.3.2.1
   p-hydroxyphenylpyruvate => 4-Hydroxy-enol-phenylpyruvate  (cytosol)
   Genes: nop:Nos7524_1812

3. 5-Oxopent-3-ene-1,2,5-tricarboxylate carboxy-lyase, EC 4.1.1.68
   5-Carboxy-2-oxohept-3-enedioate + H+ => 2-Hydroxyhepta-2,4-dienedioate + CO2  (cytosol)
   Genes: aad:TC41_0457

4. rxn02885, EC 5.3.2.M1, 5.3.3.-
   2-Oxohept-3-enedioate <=> 2-Hydroxyhepta-2,4-dienedioate  (cytosol)
   Genes: aad:TC41_0457

5. 3,4-Dihydroxy-L-Phenylalanine:Oxygen 4,5-Oxidoreductase (Recyclizing), EC 1.13.11.-, 1.13.11.29
   O2 + L-Dopa => 4-(L-Alanin-3-yl)-2-hydroxy-cis,cis-muconate 6-semialdehyde + H+  (cytosol)
   Genes: mtv:RVBD_0781